A KEGG organism pathway
Organism: Methanothermobacter sp. THM-2 (Prokaryotes > Archaea > Methanobacteriota > Methanothermobacter)
Genes are placed on KEGG's reference pathway by orthology. The organism may not use every step.

Reactions
- Acetyl-CoA <=> Acetoacetyl-CoA. 2 Acetyl-CoA <=> CoA + Acetoacetyl-CoA (R00238, EC 2.3.1.9). Catalysed by acetyl-CoA C-acetyltransferase: FZP68_00660.
- Acetoacetyl-CoA + Acetyl-CoA => (S)-3-Hydroxy-3-methylglutaryl-CoA. (S)-3-Hydroxy-3-methylglutaryl-CoA + CoA <=> Acetyl-CoA + H2O + Acetoacetyl-CoA (R01978, EC 2.3.3.10). Catalysed by hydroxymethylglutaryl-CoA synthase: FZP68_00665.
- Pyruvate => (S)-2-Acetolactate. (S)-2-Acetolactate + CO2 <=> 2 Pyruvate (R00226, EC 2.2.1.6). Catalysed by acetolactate synthase I/II/III large subunit: FZP68_01805, FZP68_05650; acetolactate synthase I/III small subunit: ilvN (FZP68_01810).
- Pyruvate => Acetyl-CoA. 2 Reduced ferredoxin + Acetyl-CoA + CO2 + 2 H+ <=> 2 Oxidized ferredoxin + Pyruvate + CoA (R01196, EC 1.2.7.1, 1.2.7.11). Catalysed by pyruvate ferredoxin oxidoreductase alpha subunit: porA (FZP68_06290); pyruvate ferredoxin oxidoreductase beta subunit: FZP68_06285; pyruvate ferredoxin oxidoreductase delta subunit: FZP68_06295; pyruvate ferredoxin oxidoreductase gamma subunit: FZP68_06300; 2-oxoglutarate/2-oxoacid ferredoxin oxidoreductase subunit alpha: FZP68_03875, FZP68_04775; 2-oxoglutarate/2-oxoacid ferredoxin oxidoreductase subunit beta: FZP68_03870, FZP68_04780.

Compounds on the reference map, across all species
Pyruvate; Acetyl-CoA; L-Glutamate; 2-Oxoglutarate; Succinate; Succinyl-CoA; Fumarate; Methanol; Butanoyl-CoA; Acetoacetate; Acetone; Succinate semialdehyde; Butanoic acid; Acetoacetyl-CoA; 4-Aminobutanoate; (S)-3-Hydroxy-3-methylglutaryl-CoA; (R)-Malate; Diacetyl; (R)-Acetoin; Crotonoyl-CoA; 4-Hydroxybutanoic acid; (R)-3-Hydroxybutanoate; (S)-3-Hydroxybutanoyl-CoA; Maleic acid; Butanal; (S)-Acetoin; Propan-2-ol; Vinylacetyl-CoA; Glutaconyl-1-CoA; Butanoylphosphate; 2-Hydroxyglutarate; (R,R)-Butane-2,3-diol; (S,S)-Butane-2,3-diol; 2-Hydroxyglutaryl-CoA; (R)-3-Hydroxybutanoyl-CoA; (R)-3-((R)-3-Hydroxybutanoyloxy)butanoate; (S)-2-Acetolactate; 1-Butanol; Poly-beta-hydroxybutyrate; 3-Butynoate; 3-Butyn-1-al; 3-Butyn-1-ol; 4-Hydroxybutyryl-CoA; Methyl acetate; meso-2,3-Butanediol; Propane; Butane

Name of this pathway: Butanoate metabolism - Methanothermobacter sp. THM-2
KEGG pathway metj00650
Class: Metabolism > Carbohydrate metabolism

Related pathways
- Glycolysis / Gluconeogenesis; Citrate cycle (TCA cycle); Alanine, aspartate and glutamate metabolism; Arginine and proline metabolism; Pyruvate metabolism; Vitamin B6 metabolism
